Alanine, aspartate and glutamate metabolism in Pseudoxanthomonas suwonensis 11-1
Subsystem of KBase model GCF_000185965.1, a genome-scale metabolic model of Pseudoxanthomonas suwonensis 11-1. It holds 12 reactions and 15 genes.
The model file names no subsystems; reactions are grouped by the subsystem or pathway that their identifiers have in BiGG, VMH, KEGG or MetaCyc, so a group may be only a fragment of its pathway.

reaction | equation | compartment | EC | gene rule | PMID
rxn00503_c0: (S)-1-pyrroline-5-carboxylate:NAD+ oxidoreductase | 2 H2O + NAD + 1-Pyrroline-5-carboxylate ⇌ NADH + L-Glutamate + H+ | cytosol | 1.5.1.12 | PSESU_RS06790 and PSESU_RS00850 | -
rxn00555_c0: L-glutamine:D-fructose-6-phosphate isomerase (deaminating) | L-Glutamine + D-fructose-6-phosphate ⇌ L-Glutamate + D-Glucosamine phosphate | cytosol | 2.6.1.16 | PSESU_RS12485 | -
rxn00182_c0: L-Glutamate:NAD+ oxidoreductase (deaminating) | H2O + NAD + L-Glutamate ⇌ NADH + NH3 + 2-Oxoglutarate + H+ | cytosol | 1.4.1.2, 1.4.1.3, 1.4.1.4 | PSESU_RS07350 | -
rxn00184_c0: L-Glutamate:NADP+ oxidoreductase (deaminating) | H2O + NADP + L-Glutamate ⇌ NADPH + NH3 + 2-Oxoglutarate + H+ | cytosol | 1.4.1.3, 1.4.1.4 | PSESU_RS02175 | -
rxn00260_c0: L-Aspartate:2-oxoglutarate aminotransferase | 2-Oxoglutarate + L-Aspartate ⇌ L-Glutamate + Oxaloacetate | cytosol | 2.6.1.1 | PSESU_RS13670 | -
rxn00187_c0: L-Glutamate:ammonia ligase (ADP-forming) | ATP + NH3 + L-Glutamate → ADP + Phosphate + L-Glutamine + H+ | cytosol | 6.3.1.2 | PSESU_RS00445 | -
rxn00416_c0: L-aspartate:L-glutamine amido-ligase (AMP-forming) | H2O + ATP + L-Aspartate + L-Glutamine → PPi + AMP + L-Glutamate + 2 H+ + L-Asparagine | cytosol | 6.3.5.4 | PSESU_RS04565 and PSESU_RS08745 | -
rxn00085_c0: L-Glutamate:NADP+ oxidoreductase (transaminating) | NADP + 2 L-Glutamate ⇌ NADPH + 2-Oxoglutarate + L-Glutamine + H+ | cytosol | 1.4.1.13 | PSESU_RS15085 and PSESU_RS15080 | -
rxn00189_c0: L-Glutamine amidohydrolase | H2O + L-Glutamine → NH3 + L-Glutamate | cytosol | 3.5.1.2, 3.5.1.38, 6.3.5.4 | PSESU_RS02775 | -
rxn00278_c0: L-Alanine:NAD+ oxidoreductase (deaminating) | H2O + NAD + L-Alanine ⇌ NADH + NH3 + Pyruvate + H+ | cytosol | 1.4.1.1 | PSESU_RS10635 | -
rxn01434_c0: L-Citrulline:L-aspartate ligase (AMP-forming) | ATP + L-Aspartate + Citrulline ⇌ PPi + AMP + 2 H+ + L-Argininosuccinate | cytosol | 6.3.4.5 | PSESU_RS06135 | -
rxn00802_c0: 2-(Nomega-L-arginino)succinate arginine-lyase (fumarate-forming) | L-Argininosuccinate ⇌ L-Arginine + Fumarate | cytosol | 4.3.2.1 | PSESU_RS06170 | -